Pathway: O-Antigen nucleotide sugar biosynthesis - Bacillus velezensis NAU-B3
KEGG pathway bamb00541
Organism: Bacillus velezensis NAU-B3 (Prokaryotes > Bacteria > Bacilli > Bacillus)
Projected from a reference pathway through KEGG orthologs, so not all of it need apply to this organism.
Class: Metabolism > Glycan biosynthesis and metabolism

[dTDP-L-Rha biosynthesis, Glc-1P => dTDP-L-Rha (module M00793, complete in this genome)]
1) D-Glucose 1-phosphate => dTDP-glucose. dTTP + D-Glucose 1-phosphate <=> Diphosphate + dTDP-glucose (R02328, EC 2.7.7.24). Catalysed by glucose-1-phosphate thymidylyltransferase: spsI (BAPNAU_3704).
2) dTDP-glucose => dTDP-4-oxo-6-deoxy-D-glucose. dTDP-glucose <=> dTDP-4-oxo-6-deoxy-D-glucose + H2O (R06513, EC 4.2.1.46). Catalysed by dTDP-glucose 4,6-dehydratase: spsJ (BAPNAU_3703).
3) dTDP-4-oxo-6-deoxy-D-glucose <=> dTDP-4-dehydro-beta-L-rhamnose (R06514, EC 5.1.3.13). Catalysed by dTDP-4-dehydrorhamnose 3,5-epimerase: spsL (BAPNAU_3701).
4) dTDP-4-dehydro-beta-L-rhamnose => dTDP-L-rhamnose. dTDP-L-rhamnose + NADP+ <=> dTDP-4-dehydro-beta-L-rhamnose + NADPH + H+ (R02777, EC 1.1.1.133). Catalysed by dTDP-4-dehydrorhamnose reductase: spsK (BAPNAU_3702).

[Further reactions]
  UDP-glucose => UDP-glucuronate. UDP-glucose + H2O + 2 NAD+ <=> UDP-glucuronate + 2 NADH + 2 H+ (R00286, EC 1.1.1.22). Catalysed by UDPglucose 6-dehydrogenase: tuaD (BAPNAU_3470), ywqF (BAPNAU_3540).
  D-Glucose 1-phosphate <=> CDP-glucose. CTP + D-Glucose 1-phosphate <=> Diphosphate + CDP-glucose (R00956, EC 2.7.7.33). Catalysed by glucose-1-phosphate cytidylyltransferase: yfnH (BAPNAU_0676).
  dTDP-4-amino-4,6-dideoxy-D-galactose => dTDP-4-acetamido-4,6-dideoxy-alpha-D-galactose. Acetyl-CoA + dTDP-4-amino-4,6-dideoxy-D-galactose <=> CoA + dTDP-4-acetamido-4,6-dideoxy-alpha-D-galactose (R10142, EC 2.3.1.210). Catalysed by dTDP-4-amino-4,6-dideoxy-D-galactose acyltransferase: spsD (BAPNAU_3708).
  UDP-N-acetyl-alpha-D-glucosamine <=> UDP-N-acetyl-D-mannosamine (R00420, EC 5.1.3.14). Catalysed by UDP-N-acetylglucosamine 2-epimerase (non-hydrolysing): mnaA (BAPNAU_3478).
  D-Glucose 1-phosphate <=> UDP-glucose. UTP + D-Glucose 1-phosphate <=> Diphosphate + UDP-glucose (R00289, EC 2.7.7.9). Catalysed by UTP--glucose-1-phosphate uridylyltransferase: yngB (BAPNAU_1913), gtaB (BAPNAU_3479).
  N-Acetyl-alpha-D-glucosamine 1-phosphate => UDP-N-acetyl-alpha-D-glucosamine. UTP + N-Acetyl-alpha-D-glucosamine 1-phosphate <=> Diphosphate + UDP-N-acetyl-alpha-D-glucosamine (R00416, EC 2.7.7.23). Catalysed by bifunctional UDP-N-acetylglucosamine pyrophosphorylase / glucosamine-1-phosphate N-acetyltransferase: glmU (BAPNAU_0050).

[Modules complete in this genome]
  dTDP-L-Rha biosynthesis, Glc-1P => dTDP-L-Rha (M00793)
